Methane metabolism in Pyramidobacter piscolens
Subsystem of 638849.22 (emmamglass/ProbioticsAndWomensHealth), a genome-scale metabolic model of Pyramidobacter piscolens. It holds 10 reactions and 14 genes.
The model file names no subsystems; reactions are grouped by the subsystem or pathway that their identifiers have in BiGG, VMH, KEGG or MetaCyc, so a group may be only a fragment of its pathway.
Identifiers like lacy:A4V08_10200 are KEGG genes, often of other species, which seem to stand in for this genome's matching genes.

reaction | equation | compartment | EC | gene rule | PMID
rxn04036_c: (R)-2-phospho-3-sulfolactate phosphohydrolase | (2R)-Phosphosulfolactate + H2O → (2R)-3-Sulfolactate + Phosphate | cytosol | 3.1.3.71 | lacy:A4V08_10200 | -
rxn15964_c: 5,10-methylenetetrahydromethanopterin:glycine hydroxymethyltransferase | H4MPT + L-Serine ⇌ 5,10-Methylenetetrahydromethanopterin + H2O + Glycine | cytosol | 2.1.2.-, 2.1.2.1 | tmr:Tmar_0757 or sbr:SY1_01910 | -
rxn06299_c: Hydrogen:Coenzyme F420 Oxidoreductase | Coenzyme F420 + H+ + H2 ⇌ Reduced coenzyme F420 | cytosol | 1.12.98.1 | mmx:MmarC6_1336 or mbn:Mboo_0477 | -
rxn07849_c: rxn07849 | Formylmethanofuran + H2O ⇌ Methanofuran + Formate | cytosol | 1.2.99.5 | dth:DICTH_1969 | -
rxn33750_c: Formate dehydrogenase (NADP+) | NADP + Formate → NADPH + CO2 | cytosol | 1.17.1.10, 1.2.1.43 | psel:GM415_12865 or dwd:DSCW_19530 | -
rxn16235_c: (2S)-Lactyl-2-Diphospho-5'-Guanosine:7,8-Didemethyl-8-Hydroxy-5-Deazariboflavin Lactylphosphotransferase | 7,8-didemethyl-8-hydroxy-5-deazariboflavin + lactyl-(2)-diphospho-(5')-guanosine → 10-[(2S,3S,4R)-5-{[(1S)-1-carboxylatoethyl phosphonato]oxy}-2,3,4-trihydroxypentyl]-8-hydroxy- 2,4-dioxo-2H,3H,4H,10H-pyrimido[4,5-b]quinolin-3-ide + H+ + GMP | cytosol | 2.7.8.28 | mka:MK1489 | -
rxn01048_c: D-Xylulose-5-phosphate:formaldehyde glycolaldehydetransferase | Formaldehyde + D-Xylulose5-phosphate ⇌ Glyceraldehyde3-phosphate + Glycerone | cytosol | 2.2.1.3 | - | -
rxn31335_c: Fructose-Bisphosphate Aldolase, Putative | Glycerone-phosphate + Glyceraldehyde3-phosphate ⇌ D-fructose-1,6-bisphosphate | cytosol | 4.1.2.13 | cpor:BED41_12205 or dov:DSCO28_33870 or mez:Mtc_1383 | -
rxn34257_c: Phosphofructokinase | ATP + D-fructose-6-phosphate ⇌ D-fructose-1,6-bisphosphate + ADP + H+ | cytosol | 2.7.1.11 | amo:Anamo_0574 | -
rxn31218_c: Fructose-1,6-Bisphosphatase, Putative / D-Fructose-1,6-Bisphosphate 1-Phosphohydrolase, Putative / Fbpase, Putative | H2O + D-fructose-1,6-bisphosphate ⇌ Phosphate + D-fructose-6-phosphate | cytosol | 3.1.3.11 | aco:Amico_1047 | -